target_model_Cluster23_nrps (kaist-sbml/gem): Pyruvate Metabolism
Organism: an organism or community that the file does not name
7 reactions and 22 genes.

reaction | equation | compartment | EC | gene rule | PMID
ACKr: acetate kinase | Acetate + ATP <-> Acetyl phosphate + ADP | cytoplasm | 2.7.2.1, 2.7.2.15 | SAP1_RS14740 | -
PTAr: phosphotransacetylase | Phosphate + Acetyl-CoA <-> CoA + Acetyl phosphate | cytoplasm | 2.3.1.8 | SAP1_RS14735 | -
ACS: acetyl-CoA synthetase | Acetate + CoA + ATP -> AMP + Acetyl-CoA + Diphosphate | cytoplasm | 6.2.1.1 | SAP1_RS20040 or SAP1_RS23835 or SAP1_RS03320 or SAP1_RS11965 or SAP1_RS35895 or SAP1_RS12105 | -
ALCD2x: alcohol dehydrogenase (ethanol) | NAD+ + Ethanol <-> Acetaldehyde + H+ + NADH | cytoplasm | 1.1.1.1, 1.1.1.71 | SAP1_RS17220 or SAP1_RS35810 or SAP1_RS06225 or SAP1_RS27600 or SAP1_RS30345 or SAP1_RS07460 or SAP1_RS07285 or SAP1_RS15540 | -
ALCD2y: alcohol dehydrogenase (ethanol, NADP) | NADP+ + Ethanol <-> Acetaldehyde + H+ + NADPH | cytoplasm | 1.1.1.1, 1.1.1.184, 1.1.1.2 | SAP1_RS17220 or SAP1_RS07285 | -
LDH_D: D-lactate dehydrogenase | D-Lactate + NAD+ <-> Pyruvate + NADH + H+ | cytoplasm | 1.1.1.28 | SAP1_RS14265 or SAP1_RS38520 | -
PC: pyruvate carboxylase | Pyruvate + ATP + Bicarbonate -> H+ + ADP + Phosphate + Oxaloacetate | cytoplasm | 6.4.1.1 | SAP1_RS20050 or SAP1_RS34505 or SAP1_RS17330 or SAP1_RS27300 | -